AGORA2 Enterococcus faecium E0120: Glutathione metabolism
Organism: Enterococcus faecium E0120
4 reactions and 5 genes.

1. Alanyl Aminopeptidase (Cys-Gly), EC 3.4.11.1, 3.4.11.2, 3.4.11.23, 3.4.13.-, 3.4.13.18
   L-cysteinylglycine + Water → L-cysteine + Glycine  (cytosol)
   Genes: OGA_RS17545 or OGA_RS17305 or OGA_RS16625

2. Gamma-Glutamylcysteine Synthetase, EC 6.3.2.2
   ATP + L-cysteine + L-glutamate → ADP + gamma-L-Glutamyl-L-cysteine + proton + hydrogenphosphate  (cytosol)
   Genes: OGA_RS13740

3. Glutathione Synthetase, EC 6.3.2.3
   ATP + gamma-L-Glutamyl-L-cysteine + Glycine → ADP + Reduced glutathione + proton + hydrogenphosphate  (cytosol)
   Genes: OGA_RS13740

4. glutathione disulfide reductase, EC 1.8.1.7
   2 Reduced glutathione + Nicotinamide adenine dinucleotide phosphate ⇌ Oxidized glutathione + proton + Nicotinamide adenine dinucleotide phosphate - reduced  (cytosol)
   Genes: OGA_RS18105